Enterobacter-Hormaechei (paromita98/RECONSTRUCTION-OF-GENOME-SCALE-METABOLIC-MODEL): NAD de novo biosynthesis III
Organism: Enterobacter hormaechei
9 reactions and 6 genes.

1. ATP:nicotinamide-nucleotide adenylyltransferase, EC 2.7.7.1
   ATP + Nicotinamide ribonucleotide <-> PPi + NAD  (cytosol)
   Genes: NZ_CP035385_1_1264856_1264218 or NZ_CP035385_1_627656_628882
   KEGG R00137; MetaNetX MNXR95841

2. L-aspartate:NAD+ oxidoreductase (deaminating), EC 1.4.1.21
   H2O + NAD + L-Aspartate <-> H+ + NH3 + NADH + Oxaloacetate  (cytosol)
   Genes: NZ_CP035385_1_3870955_3870197
   KEGG R07164; MetaNetX MNXR110863

3. L-aspartate:NADP+ oxidoreductase (deaminating), EC 1.4.1.21
   H2O + NADP + L-Aspartate <-> H+ + NH3 + NADPH + Oxaloacetate  (cytosol)
   Genes: NZ_CP035385_1_3870955_3870197
   KEGG R07165; MetaNetX MNXR110864

4. L-aspartate:NADP+ oxidoreductase (deaminating), EC 1.4.1.21
   NADP + L-Aspartate -> 2 H+ + NADPH + Iminoaspartate  (cytosol)
   Genes: NZ_CP035385_1_3870955_3870197
   KEGG R07407; MetaNetX MNXR96090

5. glycerone phosphate:iminosuccinate alkyltransferase (cyclizing), EC 2.5.1.72
   Iminoaspartate + Glycerone-phosphate -> 2 H2O + Phosphate + Quinolinate  (cytosol)
   Genes: NZ_CP035385_1_1346061_1347050
   KEGG R04292; MetaNetX MNXR103400

6. Nicotinate-nucleotide:pyrophosphate phosphoribosyltransferase (carboxylating), EC 2.4.2.19
   H+ + PRPP + Quinolinate -> PPi + CO2 + Nicotinate ribonucleotide  (cytosol)
   Genes: NZ_CP035385_1_744285_743395
   KEGG R03348; MetaNetX MNXR101980

7. ATP:nicotinamide-nucleotide adenylyltransferase, EC 2.7.7.1
   ATP + Nicotinate ribonucleotide <-> PPi + Deamido-NAD  (cytosol)
   Genes: NZ_CP035385_1_1264856_1264218 or NZ_CP035385_1_627656_628882
   KEGG R03005; MetaNetX MNXR101978

8. deamido-NAD+:ammonia ligase (AMP-forming), EC 6.3.1.5
   NH3 + ATP + Deamido-NAD -> PPi + 2 H+ + NAD + AMP  (cytosol)
   Genes: NZ_CP035385_1_1924519_1923698
   KEGG R00189; MetaNetX MNXR101897

9. L-aspartate:NAD+ oxidoreductase (deaminating), EC 1.4.1.21
   NAD + L-Aspartate -> 2 H+ + NADH + Iminoaspartate  (cytosol)
   Genes: NZ_CP035385_1_3870955_3870197
   KEGG R07410; MetaNetX MNXR96089